One subsystem of Path2Models BMID000000142555, a genome-scale metabolic model of Helicobacter pylori PeCan18: 1 reaction and 4 genes.
The model assigns no subsystems; reactions are grouped by the KEGG pathway of their KEGG reaction, so a group may be only a fragment of its pathway. Arrows are two-way because the pipeline did not curate directions.

reaction | equation | compartment | EC | gene rule | PMID
R08034 | 2,4-Diamino-6-nitrotoluene <-> 2,4-Diamino-6-hydroxylaminotoluene | intracellular | 1.12.7.2, 1.12.99.6, 1.2.7.1, 1.2.7.4, 1.2.99.2, 2.1.1.245 | HPPC18_05495 or HPPC18_05500 or HPPC18_05505 or HPPC18_05510 | -

Subsystem: Nitrotoluene degradation